One subsystem of Lactobacillus odoratitofui DSM 19909 = JCM 15043 (Tjmoutinho/Lactobacillus), a genome-scale metabolic model of Secundilactobacillus odoratitofui DSM 19909 = JCM 15043: 3 reactions and 6 genes.
The model file names no subsystems; reactions are grouped by the subsystem or pathway that their identifiers have in BiGG, VMH, KEGG or MetaCyc, so a group may be only a fragment of its pathway.

reaction | equation | compartment | EC | gene rule | PMID
ATP:acetate phosphotransferase | ATP + Acetate <-> ADP + Acetylphosphate | cytosol | 2.7.2.1, 2.7.2.15 | 1423776_._4_._peg_._159 or 1423776_._4_._peg_._2154 or 1423776_._4_._peg_._2221 | -
acetyl-CoA:phosphate acetyltransferase | Phosphate + Acetyl-CoA <-> CoA + Acetylphosphate | cytosol | 2.3.1.8 | 1423776_._4_._peg_._2354 | -
L-arginine:taurine amidinotransferase | L-Arginine + Taurine <-> Ornithine + Taurocyamine | cytosol | 2.1.4.1 | 1423776_._4_._peg_._1471 or 1423776_._4_._peg_._454 | -

Subsystem: Taurine and hypotaurine metabolism